Tissue (WalhoutLab/eFPA): Pantothenate and CoA biosynthesis
Organism: an organism or community that the file does not name
14 reactions and 13 genes.

reaction | equation | compartment | EC | gene rule | PMID
DMN0044_I | Coenzyme A → | cytosol | - | NA | -
DMN0044_X | Coenzyme A → | cytosol | - | NA | -
RC03018_I | ATP + (R)-Pantothenate → ADP + H+ + D-4'-Phosphopantothenate | cytosol | 2.7.1.33 | pnk-1_I or pnk-4_I | -
RC04230_I | ATP + L-Cysteine + D-4'-Phosphopantothenate → H+ + Diphosphate + AMP + N-((R)-4-Phosphopantothenoyl)-L-cysteine | cytosol | 6.3.2.5 | Y71H2AM.6_I | -
RC03269_I | H+ + N-((R)-4-Phosphopantothenoyl)-L-cysteine → CO2 + Pantetheine 4'-phosphate | cytosol | 4.1.1.36 | F25H9.6_I | -
RC04231_I | CTP + L-Cysteine + D-4'-Phosphopantothenate → H+ + Diphosphate + CMP + N-((R)-4-Phosphopantothenoyl)-L-cysteine | cytosol | 6.3.2.5 | Y71H2AM.6_I | -
RC03018_X | ATP + (R)-Pantothenate → ADP + H+ + D-4'-Phosphopantothenate | cytosol | 2.7.1.33 | pnk-1_X or pnk-4_X | -
RC04230_X | ATP + L-Cysteine + D-4'-Phosphopantothenate → H+ + Diphosphate + AMP + N-((R)-4-Phosphopantothenoyl)-L-cysteine | cytosol | 6.3.2.5 | Y71H2AM.6_X | -
RC03269_X | H+ + N-((R)-4-Phosphopantothenoyl)-L-cysteine → CO2 + Pantetheine 4'-phosphate | cytosol | 4.1.1.36 | F25H9.6_X | -
RC04231_X | CTP + L-Cysteine + D-4'-Phosphopantothenate → H+ + Diphosphate + CMP + N-((R)-4-Phosphopantothenoyl)-L-cysteine | cytosol | 6.3.2.5 | Y71H2AM.6_X | -
RM03035_I | ATP + H+ + Pantetheine 4'-phosphate ⇌ Diphosphate + Dephospho-CoA | mitochondrion | 2.7.7.3 | Y65B4A.8_I | -
RM00130_I | ATP + Dephospho-CoA → ADP + H+ + Coenzyme A | mitochondrion | 2.7.1.24 | T05G5.5_I or Y65B4A.8_I | -
RM03035_X | ATP + H+ + Pantetheine 4'-phosphate ⇌ Diphosphate + Dephospho-CoA | mitochondrion | 2.7.7.3 | Y65B4A.8_X | -
RM00130_X | ATP + Dephospho-CoA → ADP + H+ + Coenzyme A | mitochondrion | 2.7.1.24 | T05G5.5_X or Y65B4A.8_X | -